Atrazine degradation in Lactobacillus delbrueckii subsp. lactis
Subsystem of Lactobacillus delbrueckii subsp. lactis strain CNRZ226 (Tjmoutinho/Lactobacillus), a genome-scale metabolic model of Lactobacillus delbrueckii subsp. lactis. It holds 4 reactions and 3 genes.
The model file names no subsystems; reactions are grouped by the subsystem or pathway that their identifiers have in BiGG, VMH, KEGG or MetaCyc, so a group may be only a fragment of its pathway.

1. rxn04779 (rxn04779_c), EC 3.5.4.-
   H2O + H+ + Cyromazine ⇌ NH3 + N-Cyclopropylammeline  (cytosol)
   Genes: 29397_._11_._peg_._433

2. rxn04780 (rxn04780_c), EC 3.5.4.-
   H2O + H+ + N-Cyclopropylammeline ⇌ NH3 + N-Cyclopropylammelide  (cytosol)
   Genes: 29397_._11_._peg_._433

3. rxn04781 (rxn04781_c), EC 3.5.4.-
   H2O + H+ + N-Cyclopropylammelide ⇌ Cyanuric acid + Cyclopropylamine  (cytosol)
   Genes: 29397_._11_._peg_._433

4. biuret amidohydrolase (rxn03849_c), EC 3.5.1.84
   H2O + Biuret ⇌ NH3 + Allophanate  (cytosol)
   Genes: 29397_._11_._peg_._36 or 29397_._11_._peg_._671